Flavobacterium_sp_A33_bc77_testmultiplegenomes (TheMEMOLab/SalmonMicrobialGenomeAtlas_SMGA): Thiamine metabolism
Organism: an organism or community that the file does not name
7 reactions and 5 genes.

1. 4-amino-2-methyl-5-phosphomethylpyrimidine synthetase (AMPMS2)
   5-amino-1-(5-phospho-D-ribosyl)imidazole + H2O + NAD+ → 4-Amino-2-methyl-5-phosphomethylpyrimidine + 2 Formate + 3 H+ + NADH  (cytosol)
   Genes: Flavobacterium_sp._A33_bc77__testmultiplegenomes.RAST.CDS.2126

2. phosphomethylpyrimidine kinase (PMPK), EC 2.7.4.7
   4-Amino-2-methyl-5-phosphomethylpyrimidine + ATP → 2-Methyl-4-amino-5-hydroxymethylpyrimidine diphosphate + ADP  (cytosol)
   Genes: Flavobacterium_sp._A33_bc77__testmultiplegenomes.RAST.CDS.2128

3. thiamine-phosphate diphosphorylase (TMPPP), EC 2.5.1.3
   2-Methyl-4-amino-5-hydroxymethylpyrimidine diphosphate + 4-Methyl-5-(2-phosphoethyl)-thiazole + H+ → Diphosphate + Thiamin monophosphate  (cytosol)
   Genes: Flavobacterium_sp._A33_bc77__testmultiplegenomes.RAST.CDS.2129

4. thiamine-phosphate kinase (TMPK), EC 2.7.4.16
   ATP + Thiamin monophosphate → ADP + Thiamine diphosphate  (cytosol)
   Genes: Flavobacterium_sp._A33_bc77__testmultiplegenomes.RAST.CDS.2330

5. 4-amino-2-methyl-5-phosphomethylpyrimidine synthetase (AMPMS3)
   5-amino-1-(5-phospho-D-ribosyl)imidazole + S-Adenosyl-L-methionine → 4-Amino-2-methyl-5-phosphomethylpyrimidine + carbon monoxide + 5-Deoxyadenosine + Formate + 2 H+ + L-methionine  (cytosol)
   Genes: Flavobacterium_sp._A33_bc77__testmultiplegenomes.RAST.CDS.2126

6. hydroxymethylpyrimidine kinase (ATP) (HMPK1), EC 2.7.1.49
   4-Amino-5-hydroxymethyl-2-methylpyrimidine + ATP → 4-Amino-2-methyl-5-phosphomethylpyrimidine + ADP + H+  (cytosol)
   Genes: Flavobacterium_sp._A33_bc77__testmultiplegenomes.RAST.CDS.2128

7. Thiamin Pyrophosphokinase (Ec 2.7.6.2) (TMDPK)
   ATP + Thiamin → AMP + H+ + Thiamine diphosphate  (cytosol)
   Genes: Flavobacterium_sp._A33_bc77__testmultiplegenomes.RAST.CDS.3672

Genes: Flavobacterium_sp._A33_bc77__testmultiplegenomes.RAST.CDS.2126, Flavobacterium_sp._A33_bc77__testmultiplegenomes.RAST.CDS.2128, Flavobacterium_sp._A33_bc77__testmultiplegenomes.RAST.CDS.3672, Flavobacterium_sp._A33_bc77__testmultiplegenomes.RAST.CDS.2330, Flavobacterium_sp._A33_bc77__testmultiplegenomes.RAST.CDS.2129